A KEGG organism pathway
Organism: Stenotrophomonas sp. ASS1 (Prokaryotes > Bacteria > other Gammaproteobacteria > Stenotrophomonas)
The steps and any description are KEGG's general ones. This genome's genes are matched to them by orthology.

[Reaction sequence 1]
1) UDP => dUDP. dUDP + Thioredoxin disulfide + H2O <=> Thioredoxin + UDP (R02018, EC 1.17.4.1). Catalysed by ribonucleoside-diphosphate reductase alpha chain: MG068_00955, MG068_12040; ribonucleoside-diphosphate reductase beta chain: MG068_00960, MG068_12035.
2) dUDP <=> dUTP. ATP + dUDP <=> ADP + dUTP (R02331, EC 2.7.4.6). Catalysed by nucleoside-diphosphate kinase: MG068_08845.
3) dUTP => dUMP. dUTP + H2O <=> dUMP + Diphosphate (R02100, EC 3.6.1.23). Catalysed by dUTP diphosphatase: MG068_01415.
4) dUMP => dTMP. dUMP + 5,10-Methylenetetrahydrofolate <=> Dihydrofolate + dTMP (R02101, EC 2.1.1.45). Catalysed by thymidylate synthase: MG068_03320.
5) dTMP => dTDP. ATP + dTMP <=> ADP + dTDP (R02094, EC 2.7.4.9). Catalysed by dTMP kinase: MG068_04470.
6) dTDP <=> dTTP. ATP + dTDP <=> ADP + dTTP (R02093, EC 2.7.4.6). Catalysed by nucleoside-diphosphate kinase: MG068_08845.

[Reaction sequence 2]
1) UMP <=> UDP. ATP + UMP <=> ADP + UDP (R00158, EC 2.7.4.22). Catalysed by uridylate kinase: MG068_06305.
2) UDP <=> UTP. ATP + UDP <=> ADP + UTP (R00156, EC 2.7.4.6). Catalysed by nucleoside-diphosphate kinase: MG068_08845.
3) UTP => CTP. ATP + UTP + Ammonia <=> ADP + Orthophosphate + CTP (R00571, EC 6.3.4.2). Catalysed by CTP synthase: MG068_07355. Alternatively: ATP + UTP + L-Glutamine + H2O <=> ADP + Orthophosphate + CTP + L-Glutamate (R00573, EC 6.3.4.2). Catalysed by CTP synthase: MG068_07355.
4) CTP <=> CDP. ATP + CDP <=> ADP + CTP (R00570, EC 2.7.4.6). Catalysed by nucleoside-diphosphate kinase: MG068_08845.

[Reaction sequence 3]
1) ADP => dADP. dADP + Thioredoxin disulfide + H2O <=> Thioredoxin + ADP (R02017, EC 1.17.4.1). Catalysed by ribonucleoside-diphosphate reductase alpha chain: MG068_00955, MG068_12040; ribonucleoside-diphosphate reductase beta chain: MG068_00960, MG068_12035.
2) dADP => dATP. ATP + dADP <=> ADP + dATP (R01137, EC 2.7.4.6). Catalysed by nucleoside-diphosphate kinase: MG068_08845.
3) New starting compound: GDP => dGDP. dGDP + Thioredoxin disulfide + H2O <=> GDP + Thioredoxin (R02019, EC 1.17.4.1). Catalysed by ribonucleoside-diphosphate reductase alpha chain: MG068_00955, MG068_12040; ribonucleoside-diphosphate reductase beta chain: MG068_00960, MG068_12035.
4) dGDP => dGTP. ATP + dGDP <=> ADP + dGTP (R01857, EC 2.7.4.6). Catalysed by nucleoside-diphosphate kinase: MG068_08845.
5) New starting compound: CDP => dCDP. dCDP + Thioredoxin disulfide + H2O <=> Thioredoxin + CDP (R02024, EC 1.17.4.1). Catalysed by ribonucleoside-diphosphate reductase alpha chain: MG068_00955, MG068_12040; ribonucleoside-diphosphate reductase beta chain: MG068_00960, MG068_12035.
6) dCDP <=> dCTP. ATP + dCDP <=> ADP + dCTP (R02326, EC 2.7.4.6). Catalysed by nucleoside-diphosphate kinase: MG068_08845.
7) New starting compound: UDP => dUDP. Reaction R02018 (MG068_00955, MG068_12040, MG068_00960, MG068_12035), as in step 1 of reaction sequence 1.
8) dUDP <=> dUTP. Reaction R02331 (MG068_08845), as in step 2 of reaction sequence 1.

[Reaction sequence 4]
1) L-Glutamine => Carbamoyl phosphate. 2 ATP + L-Glutamine + HCO3- + H2O <=> 2 ADP + Orthophosphate + L-Glutamate + Carbamoyl phosphate (R00575, EC 6.3.5.5). Catalysed by carbamoyl-phosphate synthase large subunit: MG068_09680; carbamoyl-phosphate synthase small subunit: MG068_09675.
2) Carbamoyl phosphate => N-Carbamoyl-L-aspartate. Carbamoyl phosphate + L-Aspartate <=> Orthophosphate + N-Carbamoyl-L-aspartate (R01397, EC 2.1.3.2). Catalysed by aspartate carbamoyltransferase catalytic subunit: MG068_04700.
3) N-Carbamoyl-L-aspartate <=> (S)-Dihydroorotate. (S)-Dihydroorotate + H2O <=> N-Carbamoyl-L-aspartate (R01993, EC 3.5.2.3). Catalysed by dihydroorotase: MG068_14165.
4) (S)-Dihydroorotate <=> Orotate. (S)-Dihydroorotate + Quinone <=> Orotate + Hydroquinone (R01868, EC 1.3.5.2). Catalysed by dihydroorotate dehydrogenase: MG068_09155.
5) Orotate + 5-Phospho-alpha-D-ribose 1-diphosphate <=> Orotidine 5'-phosphate. Orotidine 5'-phosphate + Diphosphate <=> Orotate + 5-Phospho-alpha-D-ribose 1-diphosphate (R01870, EC 2.4.2.10). Catalysed by orotate phosphoribosyltransferase: MG068_01460.
6) Orotidine 5'-phosphate => UMP. Orotidine 5'-phosphate <=> UMP + CO2 (R00965, EC 4.1.1.23). Catalysed by orotidine-5'-phosphate decarboxylase: MG068_00245.

[Further reactions]
  3-Oxopropanoate => 3-Hydroxypropanoate. 3-Hydroxypropanoate + NADP+ <=> 3-Oxopropanoate + NADPH + H+ (R09289, EC 1.1.1.-). Catalysed by 3-hydroxypropanoate dehydrogenase: MG068_01820.
  Uracil => UMP. UMP + Diphosphate <=> Uracil + 5-Phospho-alpha-D-ribose 1-diphosphate (R00966, EC 2.4.2.9). Catalysed by uracil phosphoribosyltransferase: MG068_07965.
  UMP => Uridine. UMP + H2O <=> Uridine + Orthophosphate (R00963, EC 3.1.3.5). Catalysed by 5'-nucleotidase: MG068_08955, MG068_13470; 5'/3'-nucleotidase: MG068_07405.
  UMP => Uracil. UMP + H2O <=> Uracil + D-Ribose 5-phosphate (R12955, EC 3.2.2.10). Catalysed by pyrimidine/purine-5'-nucleotide nucleosidase: MG068_06935.
  dUMP => dUDP. ATP + dUMP <=> ADP + dUDP (R02098, EC 2.7.4.9). Catalysed by dTMP kinase: MG068_04470.
  dUMP => Deoxyuridine. dUMP + H2O <=> Deoxyuridine + Orthophosphate (R02102, EC 3.1.3.5). Catalysed by 5'-nucleotidase: MG068_08955, MG068_13470; 5'/3'-nucleotidase: MG068_07405.
  Deoxyuridine => dUMP. ATP + Deoxyuridine <=> ADP + dUMP (R02099, EC 2.7.1.21). Catalysed by thymidine kinase: MG068_00220.
  dTMP => Thymidine. dTMP + H2O <=> Thymidine + Orthophosphate (R01569, EC 3.1.3.5). Catalysed by 5'-nucleotidase: MG068_08955, MG068_13470; 5'/3'-nucleotidase: MG068_07405.
  Thymidine => dTMP. ATP + Thymidine <=> ADP + dTMP (R01567, EC 2.7.1.21). Catalysed by thymidine kinase: MG068_00220.
  dTMP => Thymine. dTMP + H2O <=> Thymine + 2-Deoxy-D-ribose 1-phosphate (R12956, EC 3.2.2.10). Catalysed by pyrimidine/purine-5'-nucleotide nucleosidase: MG068_06935.
  dTTP => dTMP. dTTP + H2O <=> dTMP + Diphosphate (R11323, EC 3.6.1.9, 3.6.1.-). Catalysed by nucleoside triphosphate diphosphatase: MG068_15885; nucleoside triphosphate pyrophosphatase: MG068_14990.
  UTP => UMP. UTP + H2O <=> UMP + Diphosphate (R00662, EC 3.6.1.9, 3.6.1.-). Catalysed by nucleoside triphosphate diphosphatase: MG068_15885; nucleoside triphosphate pyrophosphatase: MG068_14990; UTP pyrophosphatase: MG068_15230.
  CTP => CMP. CTP + H2O <=> CMP + Diphosphate (R00515, EC 3.6.1.9, 3.6.1.-). Catalysed by nucleoside triphosphate diphosphatase: MG068_15885; nucleoside triphosphate pyrophosphatase: MG068_14990.
  CMP => Cytosine. CMP + H2O <=> Cytosine + D-Ribose 5-phosphate (R00510, EC 3.2.2.10). Catalysed by pyrimidine/purine-5'-nucleotide nucleosidase: MG068_06935.
  Cytosine => Uracil. Cytosine + H2O <=> Uracil + Ammonia (R00974, EC 3.5.4.1). Catalysed by cytosine/creatinine deaminase: MG068_17915.
  CMP => Cytidine. CMP + H2O <=> Cytidine + Orthophosphate (R00511, EC 3.1.3.5). Catalysed by 5'-nucleotidase: MG068_08955, MG068_13470; 5'/3'-nucleotidase: MG068_07405.
  CMP <=> CDP. ATP + CMP <=> ADP + CDP (R00512, EC 2.7.4.25). Catalysed by CMP/dCMP kinase: MG068_08790.
  dCMP => Deoxycytidine. dCMP + H2O <=> Deoxycytidine + Orthophosphate (R01664, EC 3.1.3.5). Catalysed by 5'-nucleotidase: MG068_08955, MG068_13470; 5'/3'-nucleotidase: MG068_07405.
  dCMP <=> dCDP. ATP + dCMP <=> ADP + dCDP (R01665, EC 2.7.4.25). Catalysed by CMP/dCMP kinase: MG068_08790.
  2'-Deoxy-5-hydroxymethylcytidine-5'-diphosphate => 2'-Deoxy-5-hydroxymethylcytidine-5'-triphosphate. 2'-Deoxy-5-hydroxymethylcytidine-5'-diphosphate + ATP <=> 2'-Deoxy-5-hydroxymethylcytidine-5'-triphosphate + ADP (R00139, EC 2.7.4.6). Catalysed by nucleoside-diphosphate kinase: MG068_08845.
  dCTP => dUTP. dCTP + H2O <=> dUTP + Ammonia (R02325, EC 3.5.4.13). Catalysed by dCTP deaminase: MG068_01855, MG068_14830.
  5-Methylcytosine => Thymine. 5-Methylcytosine + H2O <=> Thymine + Ammonia (R01411, EC 3.5.4.1). Catalysed by cytosine/creatinine deaminase: MG068_17915.
  3'-UMP => Uridine. 3'-UMP + H2O <=> Uridine + Orthophosphate (R01877, EC 3.1.3.6). Catalysed by 5'/3'-nucleotidase: MG068_07405.
  3'-CMP => Cytidine. 3'-CMP + H2O <=> Cytidine + Orthophosphate (R02370, EC 3.1.3.6). Catalysed by 5'/3'-nucleotidase: MG068_07405.

[Compounds on the reference map, across all species]
UDP; DNA; RNA; CMP; CTP; L-Glutamine; UTP; Urea; beta-Alanine; UMP; Uracil; CDP; 5-Phospho-alpha-D-ribose 1-diphosphate; Carbamoyl phosphate; Thymine; Thymidine; 3-Oxopropanoate; dCMP; Orotate; Uridine; (S)-Dihydroorotate; dTDP; dTMP; dUMP; Cytosine; Malonate; 5,6-Dihydrouracil; N-Carbamoyl-L-aspartate; dCTP; dTTP; dUTP; Cytidine; Deoxyuridine; 2-Deoxy-D-ribose 1-phosphate; dCDP; Barbiturate; Deoxycytidine; 3',5'-Cyclic CMP; 3-Hydroxypropanoate; Orotidine 5'-phosphate; Pseudouridine 5'-phosphate; (R)-3-Amino-2-methylpropanoate; dUDP; 3'-UMP; Carbamate; Pseudouridine; Methylmalonate; 2',3'-Cyclic CMP; 2',3'-Cyclic UMP; 5-Methylcytosine; 3-Ureidopropionate; 5-Hydroxymethyldeoxycytidylate; 5-Methylbarbiturate; 3'-CMP; P1,P4-Bis(5'-uridyl) tetraphosphate; 2'-Deoxy-5-hydroxymethylcytidine-5'-diphosphate; 2'-Deoxy-5-hydroxymethylcytidine-5'-triphosphate; 3-Oxo-3-ureidopropanoate; (Z)-3-Ureidoacrylate peracid; (Z)-3-Peroxyaminoacrylate; Aminoacrylate; Ureidoacrylate; 3-Oxo-3-ureidoisobutyrate; (R)-5,6-Dihydrothymine; (R)-3-Ureidoisobutyrate; 3',5'-Cyclic UMP

This pathway is Pyrimidine metabolism - Stenotrophomonas sp. ASS1.
KEGG pathway stes00240
Class: Metabolism > Nucleotide metabolism

[Modules complete in this genome]
  Pyrimidine ribonucleotide biosynthesis, UMP => UDP/UTP,CDP/CTP (M00052)
  Deoxyribonucleotide biosynthesis, ADP/GDP/CDP/UDP => dATP/dGTP/dCTP/dUTP (M00053)
  Pyrimidine deoxyribonucleotide biosynthesis, UDP => dTTP (M00938)

[Related pathways]
  Pentose phosphate pathway; Arginine biosynthesis; Alanine, aspartate and glutamate metabolism; Valine, leucine and isoleucine degradation; beta-Alanine metabolism
